SRR9206459.asm1 (Gibbons-Lab/2021_microbiome_course_data): Fatty acid activation
Organism: an organism or community that the file does not name
5 reactions and 5 genes.
The model file names no subsystems; reactions are grouped by the subsystem or pathway that their identifiers have in BiGG, VMH, KEGG or MetaCyc, so a group may be only a fragment of its pathway.

reaction | equation | compartment | EC | gene rule | PMID
FACOAL160: Fatty acid  CoA ligase  hexadecanoate | ATP + CoA + Hexadecanoate (n-C16:0) -> AMP + Palmitoyl-CoA (n-C16:0CoA) + Diphosphate | cytosol | 6.2.1.3 | k141_2_173 or k141_43_32 or k141_47_73 or k141_48_494 or k141_60_33 | -
FACOAL161: Fatty acid  CoA ligase  hexadecenoate | ATP + CoA + Hexadecenoate (n-C16:1) -> AMP + Hexadecenoyl-CoA (n-C16:1CoA) + Diphosphate | cytosol | - | k141_2_173 or k141_43_32 or k141_47_73 or k141_48_494 or k141_60_33 | -
FACOAL180: Fatty acid  CoA ligase  octadecanoate | ATP + CoA + Octadecanoate (n-C18:0) -> AMP + Diphosphate + Stearoyl-CoA (n-C18:0CoA) | cytosol | 6.2.1.3 | k141_43_32 or k141_47_73 or k141_48_494 or k141_60_33 | -
FACOAL181: Fatty acid  CoA ligase  octadecenoate | ATP + CoA + Octadecenoate (n-C18:1) -> AMP + Octadecenoyl-CoA (n-C18:1CoA) + Diphosphate | cytosol | - | k141_2_173 or k141_43_32 or k141_47_73 or k141_48_494 or k141_60_33 | -
FACOAL80: Fatty-acid--CoA ligase (octanoate) | ATP + CoA + Octanoate (n-C8:0) -> AMP + Octanoyl-CoA (n-C8:0CoA) + Diphosphate | cytosol | 6.2.1.3 | k141_47_73 or k141_48_494 or k141_60_33 | -

Genes: k141_2_173, k141_43_32, k141_47_73, k141_48_494, k141_60_33